Bile acid recycling in Homo sapiens
Subsystem of blankName (saracardoso/Metabolic_Models), a genome-scale metabolic model of Homo sapiens. It holds 33 reactions and 16 genes.

- H2O + sulfoglycolithocholate → glycolithocholate + H+ + sulfate in the cytosol. MAR01847 (EC 3.1.6.2), encoded by STS. PMID 1606923, 10049998. Closed in the default model.
- AMP + choloyl-CoA + PPi → ATP + cholate + CoA in the endoplasmic reticulum. MAR01848 (EC 6.2.1.7), encoded by SLC27A5 or SLC27A2. PMID 10749848, 10884298, 438652. Closed in the default model.
- cholate [extracellular] + GSH [cytosol] + HCO3- [cytosol] → cholate [cytosol] + GSH [extracellular] + HCO3- [extracellular]. MAR01875, encoded by SLC7A9 or SLCO1A2 or SLCO1B3. PMID 11076394, 11076396, 14579113. Closed in the default model.
- cholate [extracellular] + HCO3- [cytosol] + S-glutathionyl-2-4-dinitrobenzene [cytosol] ⇌ cholate [cytosol] + HCO3- [extracellular] + S-glutathionyl-2-4-dinitrobenzene [extracellular]. MAR01881, encoded by SLC7A9 or SLCO1A2 or SLCO1B3. PMID 11076394, 11076396, 14579113.
- GSH [cytosol] + HCO3- [cytosol] + taurocholate [extracellular] ⇌ GSH [extracellular] + HCO3- [extracellular] + taurocholate [cytosol]. MAR01877, encoded by SLC7A9 or SLCO1A2 or SLCO1B3. PMID 11076394, 11076396, 14579113.
- chenodiol [extracellular] + HCO3- [cytosol] + S-glutathionyl-2-4-dinitrobenzene [cytosol] ⇌ chenodiol [cytosol] + HCO3- [extracellular] + S-glutathionyl-2-4-dinitrobenzene [extracellular]. MAR01887, encoded by SLC7A9 or SLCO1A2 or SLCO1B3. PMID 11076394, 11076396, 14579113.
- ATP [cytosol] + chenodiol [cytosol] + H2O [cytosol] → ADP [cytosol] + chenodiol [extracellular] + H+ [cytosol] + Pi [cytosol]. MAR01853, encoded by ABCC2 or ABCC1. PMID 14716480, 15209530, 15297262. Closed in the default model.
- chenodiol [extracellular] + 2 Na+ [extracellular] → chenodiol [cytosol] + 2 Na+ [cytosol]. MAR01864, encoded by SLC10A1 or SLC10A2. PMID 11076396, 11819755, 17404808, 6384004. Closed in the default model.
- chenodiol [extracellular] + glutathionyl-leukotriene C4 [cytosol] + HCO3- [cytosol] → chenodiol [cytosol] + glutathionyl-leukotriene C4 [extracellular] + HCO3- [extracellular]. MAR01886, encoded by SLC7A9 or SLCO1A2 or SLCO1B3. PMID 11076394, 11076396, 14579113. Closed in the default model.
- chenodiol [extracellular] + HCO3- [cytosol] + S-glutathionyl-ethacrynic acid [cytosol] → chenodiol [cytosol] + HCO3- [extracellular] + S-glutathionyl-ethacrynic acid [extracellular]. MAR01888, encoded by SLC7A9 or SLCO1A2 or SLCO1B3. PMID 11076394, 11076396, 14579113. Closed in the default model.
- ATP [cytosol] + H2O [cytosol] + taurocholate [cytosol] → ADP [cytosol] + H+ [cytosol] + Pi [cytosol] + taurocholate [extracellular]. MAR01870, encoded by ABCB11 or ABCC3 or ABCC4 or SLC51A or SLC51B or ABCC11. PMID 12663868, 17404808, 11076396. Closed in the default model.
- 2 Na+ [extracellular] + taurocholate [extracellular] → 2 Na+ [cytosol] + taurocholate [cytosol]. MAR01865, encoded by SLC10A1 or SLC10A2. PMID 11076396, 11819755, 17404808, 6384004. Closed in the default model.
- glutathionyl-leukotriene C4 [cytosol] + HCO3- [cytosol] + taurocholate [extracellular] → glutathionyl-leukotriene C4 [extracellular] + HCO3- [extracellular] + taurocholate [cytosol]. MAR01889, encoded by SLC7A9 or SLCO1A2 or SLCO1B3. PMID 11076394, 11076396, 14579113. Closed in the default model.
- HCO3- [cytosol] + S-glutathionyl-2-4-dinitrobenzene [cytosol] + taurocholate [extracellular] → HCO3- [extracellular] + S-glutathionyl-2-4-dinitrobenzene [extracellular] + taurocholate [cytosol]. MAR01890, encoded by SLC7A9 or SLCO1A2 or SLCO1B3. PMID 11076394, 11076396, 14579113. Closed in the default model.
- HCO3- [cytosol] + S-glutathionyl-ethacrynic acid [cytosol] + taurocholate [extracellular] → HCO3- [extracellular] + S-glutathionyl-ethacrynic acid [extracellular] + taurocholate [cytosol]. MAR01891, encoded by SLC7A9 or SLCO1A2 or SLCO1B3. PMID 11076394, 11076396, 14579113. Closed in the default model.
- cholate [extracellular] + glutathionyl-leukotriene C4 [cytosol] + HCO3- [cytosol] → cholate [cytosol] + glutathionyl-leukotriene C4 [extracellular] + HCO3- [extracellular]. MAR01880, encoded by SLC7A9 or SLCO1A2 or SLCO1B3. PMID 11076394, 11076396, 14579113. Closed in the default model.
- cholate [extracellular] + HCO3- [cytosol] + S-glutathionyl-ethacrynic acid [cytosol] → cholate [cytosol] + HCO3- [extracellular] + S-glutathionyl-ethacrynic acid [extracellular]. MAR01882, encoded by SLC7A9 or SLCO1A2 or SLCO1B3. PMID 11076394, 11076396, 14579113. Closed in the default model.
- ATP [cytosol] + bilirubin-bisglucuronoside [cytosol] + H2O [cytosol] → ADP [cytosol] + bilirubin-bisglucuronoside [extracellular] + H+ [cytosol] + Pi [cytosol]. MAR01896, encoded by ABCC2 or ABCC1 or ABCC3. PMID 16983557, 16847695. Closed in the default model.
- glycocholate [extracellular] + Na+ [extracellular] → glycocholate [cytosol] + Na+ [cytosol]. MAR01862, encoded by SLC10A1 or SLC10A2. PMID 15297262. Closed in the default model.
- ATP [cytosol] + glycocholate [cytosol] + H2O [cytosol] → ADP [cytosol] + glycocholate [extracellular] + H+ [cytosol] + Pi [cytosol]. MAR01868, encoded by ABCB11 or ABCC3 or ABCC4 or SLC51A or SLC51B or ABCC11. PMID 12663868, 17404808, 11076396.
- glycocholate [extracellular] + 2 Na+ [extracellular] → glycocholate [cytosol] + 2 Na+ [cytosol]. MAR01863, encoded by SLC10A1 or SLC10A2. PMID 11076396, 11819755, 17404808, 6384004. Closed in the default model.
- glycocholate [extracellular] + GSH [cytosol] + HCO3- [cytosol] → glycocholate [cytosol] + GSH [extracellular] + HCO3- [extracellular]. MAR01876, encoded by SLC7A9 or SLCO1A2 or SLCO1B3. PMID 11076394, 11076396, 14579113. Closed in the default model.
- glutathionyl-leukotriene C4 [cytosol] + glycocholate [extracellular] + HCO3- [cytosol] → glutathionyl-leukotriene C4 [extracellular] + glycocholate [cytosol] + HCO3- [extracellular]. MAR01883, encoded by SLC7A9 or SLCO1A2 or SLCO1B3. PMID 11076394, 11076396, 14579113. Closed in the default model.
- glycocholate [extracellular] + HCO3- [cytosol] + S-glutathionyl-2-4-dinitrobenzene [cytosol] → glycocholate [cytosol] + HCO3- [extracellular] + S-glutathionyl-2-4-dinitrobenzene [extracellular]. MAR01884, encoded by SLC7A9 or SLCO1A2 or SLCO1B3. PMID 11076394, 11076396, 14579113. Closed in the default model.
- glycocholate [extracellular] + HCO3- [cytosol] + S-glutathionyl-ethacrynic acid [cytosol] → glycocholate [cytosol] + HCO3- [extracellular] + S-glutathionyl-ethacrynic acid [extracellular]. MAR01885, encoded by SLC7A9 or SLCO1A2 or SLCO1B3. PMID 11076394, 11076396, 14579113. Closed in the default model.
- 2 Na+ [extracellular] + taurochenodeoxycholate [extracellular] → 2 Na+ [cytosol] + taurochenodeoxycholate [cytosol]. MAR01866, encoded by SLC10A1 or SLC10A2. PMID 11076396, 11819755, 17404808, 6384004. Closed in the default model.
- ATP [cytosol] + H2O [cytosol] + taurochenodeoxycholate [cytosol] → ADP [cytosol] + H+ [cytosol] + Pi [cytosol] + taurochenodeoxycholate [extracellular]. MAR01872, encoded by ABCB11 or ABCC1 or ABCC3 or ABCC4 or SLC51A or SLC51B. PMID 12663868, 17404808, 11076396. Closed in the default model.
- GSH [cytosol] + HCO3- [cytosol] + taurochenodeoxycholate [extracellular] → GSH [extracellular] + HCO3- [extracellular] + taurochenodeoxycholate [cytosol]. MAR01879, encoded by SLC7A9 or SLCO1A2 or SLCO1B3. PMID 11076394, 11076396, 14579113. Closed in the default model.
- glutathionyl-leukotriene C4 [cytosol] + HCO3- [cytosol] + taurochenodeoxycholate [extracellular] → glutathionyl-leukotriene C4 [extracellular] + HCO3- [extracellular] + taurochenodeoxycholate [cytosol]. MAR01892, encoded by SLC7A9 or SLCO1A2 or SLCO1B3. PMID 11076394, 11076396, 14579113. Closed in the default model.
- HCO3- [cytosol] + S-glutathionyl-2-4-dinitrobenzene [cytosol] + taurochenodeoxycholate [extracellular] → HCO3- [extracellular] + S-glutathionyl-2-4-dinitrobenzene [extracellular] + taurochenodeoxycholate [cytosol]. MAR01893, encoded by SLC7A9 or SLCO1A2 or SLCO1B3. PMID 11076394, 11076396, 14579113. Closed in the default model.
- HCO3- [cytosol] + S-glutathionyl-ethacrynic acid [cytosol] + taurochenodeoxycholate [extracellular] → HCO3- [extracellular] + S-glutathionyl-ethacrynic acid [extracellular] + taurochenodeoxycholate [cytosol]. MAR01894, encoded by SLC7A9 or SLCO1A2 or SLCO1B3. PMID 11076394, 11076396, 14579113. Closed in the default model.
- glycochenodeoxycholate [extracellular] + 2 Na+ [extracellular] → glycochenodeoxycholate [cytosol] + 2 Na+ [cytosol]. MAR01867, encoded by SLC10A1 or SLC10A2. PMID 11076396, 11819755, 17404808, 6384004. Closed in the default model.
- ATP [cytosol] + glycochenodeoxycholate [cytosol] + H2O [cytosol] → ADP [cytosol] + glycochenodeoxycholate [extracellular] + H+ [cytosol] + Pi [cytosol]. MAR01874, encoded by ABCB11 or ABCC3 or ABCC4 or SLC51A or SLC51B. PMID 12663868, 17404808, 11076396. Closed in the default model.